iPAE1146 (sybirg/S12_gem): Fructose and mannose metabolism
Organism: Pseudomonas aeruginosa PAO1
10 reactions and 10 genes.

- NAD + D-Mannitol <=> NADH + H+ + D-Fructose in the cytoplasm. mannitol 2-dehydrogenase (EC 1.1.1.11, 1.1.1.67), encoded by mtlD.
- NAD + D-mannitol-1-phosphate <=> NADH + H+ + D-fructose-6-phosphate in the cytoplasm. mannitol-1-phosphate 5-dehydrogenase (EC 1.1.1.17), encoded by mtlD.
- D-mannose-6-phosphate <=> D-fructose-6-phosphate in the cytoplasm. mannose-6-phosphate isomerase (EC 5.3.1.8), encoded by wbpW or algA.
- NADP + GDP-D-rhamnose <=> H+ + NADPH + GDP-4-dehydro-D-rhamnose in the cytoplasm. GDP-4-dehydro-6-deoxy-D-mannose reductase (EC 1.1.1.135, 1.1.1.187, 1.1.1.271, 1.1.1.281, 2.6.1.102, 4.2.1.47), encoded by rmd.
- L-Fuculose1-phosphate <=> Glycerone-phosphate + L-Lactaldehyde in the cytoplasm. L-fuculose 1-phosphate aldolase (EC 4.1.2.17), encoded by PA1683.
- ATP + D-fructose-1-phosphate <=> ADP + D-fructose-1,6-bisphosphate in the cytoplasm. fructose-1-phosphate kinase (EC 2.7.1.56), encoded by fruK.
- D-mannose-6-phosphate <=> D-Mannose1-phosphate in the cytoplasm. phosphomannomutase (EC 5.4.2.8), encoded by algC.
- GDP + D-Mannose1-phosphate <=> H+ + Phosphate + GDP-mannose in the cytoplasm. mannose-1-phosphate guanylyltransferase (GDP) reversible (EC 2.7.7.22), encoded by wbpW or pslB or algA.
- 2 NAD + H2O + GDP-mannose <=> 2 NADH + 3 H+ + GDP-D-mannuronate in the cytoplasm. GDP-mannose 6-dehydrogenase (EC 1.1.1.132), encoded by algD.
- GDP-mannose => H2O + GDP-4-dehydro-D-rhamnose in the cytoplasm. GDPmannose 4,6-dehydratase (EC 4.2.1.47), encoded by gmd.

Genes: mtlD, algD, rmd, wbpW, pslB, algA, PA1683, fruK, algC, gmd